SRR9221952.asm1 (Gibbons-Lab/2021_microbiome_course_data): Transport, ABC system
Organism: an organism or community that the file does not name
19 reactions and 10 genes.
The model file names no subsystems; reactions are grouped by the subsystem or pathway that their identifiers have in BiGG, VMH, KEGG or MetaCyc, so a group may be only a fragment of its pathway.

- 4-Aminobutanoate [periplasm] + ATP [cytosol] + H2O [cytosol] -> 4-Aminobutanoate [cytosol] + ADP [cytosol] + H+ [cytosol] + Phosphate [cytosol]. GABA transport via ABC system  periplasm, encoded by k141_395_23 and k141_97_7.
- L-alanine-L-glutamate [periplasm] + ATP [cytosol] + H2O [cytosol] -> L-alanine-L-glutamate [cytosol] + ADP [cytosol] + H+ [cytosol] + Phosphate [cytosol]. L Alaninylglutamate  LalaLglu  transport via ABC system  periplasm, encoded by (k141_1381_7 and k141_149_74 and k141_149_75 and k141_149_76) or (k141_1381_11 and k141_1381_7 and k141_149_74 and k141_149_75 and k141_149_76) or (k141_1381_7 and k141_149_74 and k141_149_75 and k141_149_76 and k141_954_6).
- L alaninylhistidine [periplasm] + ATP [cytosol] + H2O [cytosol] -> ADP [cytosol] + L alaninylhistidine [cytosol] + H+ [cytosol] + Phosphate [cytosol]. L Alaninylhistidine  Ala His  transport via ABC system  periplasm, encoded by (k141_1381_7 and k141_149_74 and k141_149_75 and k141_149_76) or (k141_1381_11 and k141_1381_7 and k141_149_74 and k141_149_75 and k141_149_76) or (k141_1381_7 and k141_149_74 and k141_149_75 and k141_149_76 and k141_954_6).
- L alaninylleucine [periplasm] + ATP [cytosol] + H2O [cytosol] -> ADP [cytosol] + L alaninylleucine [cytosol] + H+ [cytosol] + Phosphate [cytosol]. L Alaninylleucine  Ala Leu  transport via ABC system  periplasm, encoded by (k141_1381_7 and k141_149_74 and k141_149_75 and k141_149_76) or (k141_1381_11 and k141_1381_7 and k141_149_74 and k141_149_75 and k141_149_76) or (k141_1381_7 and k141_149_74 and k141_149_75 and k141_149_76 and k141_954_6).
- L alaninylthreonine [periplasm] + ATP [cytosol] + H2O [cytosol] -> ADP [cytosol] + L alaninylthreonine [cytosol] + H+ [cytosol] + Phosphate [cytosol]. L Alaninylthreonine  Ala thr  transport via ABC system  periplasm, encoded by (k141_1381_7 and k141_149_74 and k141_149_75 and k141_149_76) or (k141_1381_11 and k141_1381_7 and k141_149_74 and k141_149_75 and k141_149_76) or (k141_1381_7 and k141_149_74 and k141_149_75 and k141_149_76 and k141_954_6).
- L alaninyltryptophan [periplasm] + ATP [cytosol] + H2O [cytosol] -> ADP [cytosol] + L alaninyltryptophan [cytosol] + H+ [cytosol] + Phosphate [cytosol]. L Alaninyltryptophan  Ala Trp  transport via ABC system  periplasm, encoded by (k141_1381_7 and k141_149_74 and k141_149_75 and k141_149_76) or (k141_1381_11 and k141_1381_7 and k141_149_74 and k141_149_75 and k141_149_76) or (k141_1381_7 and k141_149_74 and k141_149_75 and k141_149_76 and k141_954_6).
- ATP [cytosol] + L-Carnosine [periplasm] + H2O [cytosol] -> ADP [cytosol] + L-Carnosine [cytosol] + H+ [cytosol] + Phosphate [cytosol]. Carnosine transport via ABC system  periplasm, encoded by (k141_1381_7 and k141_149_74 and k141_149_75 and k141_149_76) or (k141_1381_11 and k141_1381_7 and k141_149_74 and k141_149_75 and k141_149_76) or (k141_1381_7 and k141_149_74 and k141_149_75 and k141_149_76 and k141_954_6).
- ATP [cytosol] + L glycinylglutamine [periplasm] + H2O [cytosol] -> ADP [cytosol] + L glycinylglutamine [cytosol] + H+ [cytosol] + Phosphate [cytosol]. L Glycinylglutamine  Gly Gln  transport via ABC system  periplasm, encoded by (k141_1381_7 and k141_149_74 and k141_149_75 and k141_149_76) or (k141_1381_11 and k141_1381_7 and k141_149_74 and k141_149_75 and k141_149_76) or (k141_1381_7 and k141_149_74 and k141_149_75 and k141_149_76 and k141_954_6).
- ATP [cytosol] + L glycinylglutamate [periplasm] + H2O [cytosol] -> ADP [cytosol] + L glycinylglutamate [cytosol] + H+ [cytosol] + Phosphate [cytosol]. L Glycinylglutamate  Gly Glu  transport via ABC system  periplasm, encoded by (k141_1381_7 and k141_149_74 and k141_149_75 and k141_149_76) or (k141_1381_11 and k141_1381_7 and k141_149_74 and k141_149_75 and k141_149_76) or (k141_1381_7 and k141_149_74 and k141_149_75 and k141_149_76 and k141_954_6).
- ATP [cytosol] + Glycylglycine [periplasm] + H2O [cytosol] -> ADP [cytosol] + Glycylglycine [cytosol] + H+ [cytosol] + Phosphate [cytosol]. L Glycinilglycine  Gly Gly  transport via ABC system  periplasm, encoded by (k141_1381_7 and k141_149_74 and k141_149_75 and k141_149_76) or (k141_1381_11 and k141_1381_7 and k141_149_74 and k141_149_75 and k141_149_76) or (k141_1381_7 and k141_149_74 and k141_149_75 and k141_149_76 and k141_954_6).
- ATP [cytosol] + L Glycinylmethionine [periplasm] + H2O [cytosol] -> ADP [cytosol] + L Glycinylmethionine [cytosol] + H+ [cytosol] + Phosphate [cytosol]. L Glycinylmethionine  Gly Met  transport via ABC system  periplasm, encoded by (k141_1381_7 and k141_149_74 and k141_149_75 and k141_149_76) or (k141_1381_11 and k141_1381_7 and k141_149_74 and k141_149_75 and k141_149_76) or (k141_1381_7 and k141_149_74 and k141_149_75 and k141_149_76 and k141_954_6).
- ATP [cytosol] + Glycylphenylalanine [periplasm] + H2O [cytosol] -> ADP [cytosol] + Glycylphenylalanine [cytosol] + H+ [cytosol] + Phosphate [cytosol]. L Glycinilphenylalanin  Gly Phe  transport via ABC system  periplasm, encoded by (k141_1381_7 and k141_149_74 and k141_149_75 and k141_149_76) or (k141_1381_11 and k141_1381_7 and k141_149_74 and k141_149_75 and k141_149_76) or (k141_1381_7 and k141_149_74 and k141_149_75 and k141_149_76 and k141_954_6).
- ATP [cytosol] + L glycinylserine [periplasm] + H2O [cytosol] -> ADP [cytosol] + L glycinylserine [cytosol] + H+ [cytosol] + Phosphate [cytosol]. L Glycinylserine  Gly Ser  transport via ABC system  periplasm, encoded by (k141_1381_7 and k141_149_74 and k141_149_75 and k141_149_76) or (k141_1381_11 and k141_1381_7 and k141_149_74 and k141_149_75 and k141_149_76) or (k141_1381_7 and k141_149_74 and k141_149_75 and k141_149_76 and k141_954_6).
- ATP [cytosol] + H2O [cytosol] + L histidinylglycine [periplasm] -> ADP [cytosol] + H+ [cytosol] + L histidinylglycine [cytosol] + Phosphate [cytosol]. L Histidinylglycine  His Gly  transport via ABC system  periplasm, encoded by (k141_1381_7 and k141_149_74 and k141_149_75 and k141_149_76) or (k141_1381_11 and k141_1381_7 and k141_149_74 and k141_149_75 and k141_149_76) or (k141_1381_7 and k141_149_74 and k141_149_75 and k141_149_76 and k141_954_6).
- ATP [cytosol] + H2O [cytosol] + L histidinylhistidine [periplasm] -> ADP [cytosol] + H+ [cytosol] + L histidinylhistidine [cytosol] + Phosphate [cytosol]. L Histidinylhistidine  His His  transport via ABC system  periplasm, encoded by (k141_1381_7 and k141_149_74 and k141_149_75 and k141_149_76) or (k141_1381_11 and k141_1381_7 and k141_149_74 and k141_149_75 and k141_149_76) or (k141_1381_7 and k141_149_74 and k141_149_75 and k141_149_76 and k141_954_6).
- ATP [cytosol] + H2O [cytosol] + Leucylleucine [periplasm] -> ADP [cytosol] + H+ [cytosol] + Leucylleucine [cytosol] + Phosphate [cytosol]. L leucylleucine  leuleu  transport via ABC system  periplasm, encoded by (k141_1381_7 and k141_149_74 and k141_149_75 and k141_149_76) or (k141_1381_11 and k141_1381_7 and k141_149_74 and k141_149_75 and k141_149_76) or (k141_1381_7 and k141_149_74 and k141_149_75 and k141_149_76 and k141_954_6).
- ATP [cytosol] + H2O [cytosol] + Phenylacetaldehyde [periplasm] -> ADP [cytosol] + H+ [cytosol] + Phenylacetaldehyde [cytosol] + Phosphate [cytosol]. Phenylacetaldehyde transport via ABC system  periplasm, encoded by k141_1381_39.
- ATP [cytosol] + H2O [cytosol] + Phenethylamine [periplasm] -> ADP [cytosol] + H+ [cytosol] + Phenethylamine [cytosol] + Phosphate [cytosol]. Phenyl ethylamine transport via ABC system  periplasm, encoded by k141_1381_39.
- ATP [cytosol] + H2O [cytosol] + Urea [periplasm] -> ADP [cytosol] + H+ [cytosol] + Phosphate [cytosol] + Urea [cytosol]. Urea transport via ABC system (periplasm), encoded by k141_1368_158. Rhea 32803, 32804; MetaNetX MNXR105155.

Genes: k141_395_23, k141_97_7, k141_1381_7, k141_149_74, k141_149_75, k141_149_76, k141_1381_11, k141_954_6, k141_1381_39, k141_1368_158